One subsystem of MegaModel for ASV00001;seqs=10697401;samples=1978 from 2 members (ModelSEED/MicrobiomeNotebooks), a genome-scale metabolic model of an organism or community that the file does not name: 8 reactions and 16 genes.
The model file names no subsystems; reactions are grouped by the subsystem or pathway that their identifiers have in BiGG, VMH, KEGG or MetaCyc, so a group may be only a fragment of its pathway.

1. Alanine dehydrogenase (EC 1.4.1.1)
   L-alanine + H2O + NAD+ <=> H+ + NADH + Ammonium + Pyruvate  (cytosol)
   Genes: ADH70_RS24100
   MetaNetX MNXR81648

2. Alanine Racemase, EC 5.1.1.1
   L-alanine <=> D-alanine  (cytosol)
   Genes: ADH70_RS06150
   Rhea 20252; KEGG R00401; MetaNetX MNXR95693

3. D-alanine--D-alanine ligase (EC 6.3.2.4)
   2 D-alanine + ATP => D-Alanyl-D-alanine + ADP + H+ + phosphate  (cytosol)
   MetaNetX MNXR614

4. Asparagine Synthase (Glutamine-Hydrolysing), EC 6.3.5.4
   L-aspartate + ATP + L-glutamine + H2O => L-asparagine + AMP + L-glutamate + H+ + Diphosphate  (cytosol)
   Genes: ADH70_RS23900
   Rhea 12231; KEGG R00578; MetaNetX MNXR96059

5. Aspartate Transaminase, EC 2.6.1.1
   2-Oxoglutarate + L-aspartate <=> L-glutamate + Oxaloacetate  (cytosol)
   Genes: ADH70_RS01180 or ADH70_RS17905 or ADH70_RS08145 or ADH70_RS21790 or ADH70_RS06775 or ADH70_RS03305 or ADH70_RS04710
   Rhea 21827; KEGG R00355; MetaNetX MNXR96079

6. asparagine synthetase, EC 6.3.1.1
   L-aspartate + ATP + Ammonium => AMP + L-asparagine + H+ + Diphosphate  (cytosol)
   Genes: ADH70_RS14810
   MetaNetX MNXR81756

7. L-aspartate oxidase, EC 1.4.3.16
   L-aspartate + H2O + O2 => Hydrogen peroxide + Oxaloacetate + Ammonium  (cytosol)
   Genes: ADH70_RS22795 or ADH70_RS15235
   MetaNetX MNXR81763

8. L-aspartase, EC 4.3.1.1
   L-aspartate => Fumarate + Ammonium  (cytosol)
   Genes: ADH70_RS10240 or ADH70_RS07695 or ADH70_RS10225
   Rhea 16604; KEGG R00490; MetaNetX MNXR96099

Subsystem: Alanine and Aspartate Metabolism